Cardiolipin Biosynthesis CL(14:0/16:1(9Z)/18:3(6Z,9Z,12Z)/20:5(5Z,8Z,11Z,14Z,17Z)) (SMP0082961, PW083979)

Organism: Caenorhabditis elegans
Category: Metabolite Pathway / Metabolic

Reactions and transport:
1. NADH + Dihydroxyacetone phosphate + Hydrogen Ion => NAD + Glycerol 3-phosphate; catalysed by Glycerol-3-phosphate dehydrogenase [NAD(+)], cytoplasmic (gpdh-2)
2. Tetradecanoyl-CoA + Glycerol 3-phosphate => Coenzyme A + LPA(14:0/0:0); catalysed by Probable glycerol-3-phosphate acyltransferase, mitochondrial (acl-6)
3. LPA(14:0/0:0) + Palmitoleyl-CoA => Coenzyme A + PA(14:0/16:1(9Z)); catalysed by Putative 1-acyl-sn-glycerol-3-phosphate acyltransferase acl-1 (acl-1)
4. Transport: PA(14:0/16:1(9Z)) [Mitochondrial Outer Membrane] => PA(14:0/16:1(9Z)) [Mitochondrial Inner Membrane]
5. Cytidine triphosphate + PA(14:0/16:1(9Z)) => CDP-DG(14:0/16:1(9Z)) + Pyrophosphate; catalysed by Phosphatidate cytidylyltransferase (cdgs-1); EC 2.7.7.41
6. CDP-DG(14:0/16:1(9Z)) + Glycerol 3-phosphate => Cytidine monophosphate + PGP(14:0/16:1(9Z)); catalysed by CDP-diacylglycerol--glycerol-3-phosphate 3-phosphatidyltransferase (pgs-1); EC 2.7.8.5
7. Water + PGP(14:0/16:1(9Z)) => PG(14:0/16:1(9Z)) + Phosphate; catalysed by Uncharacterized protein (F13D11.3)
8. PG(14:0/16:1(9Z)) + CDP-DG(18:3(6Z,9Z,12Z)/20:5(5Z,8Z,11Z,14Z,17Z)) => Cytidine monophosphate + CL(14:0/16:1(9Z)/18:3(6Z,9Z,12Z)/20:5(5Z,8Z,11Z,14Z,17Z)); catalysed by Probable cardiolipin synthase (CMP-forming) (crls-1)

Linked pathways:
Glycolysis via Dihydroxyacetone phosphate

Proteins:
Probable glycerol-3-phosphate dehydrogenase 2 (gpdh-2, P34517); Probable cardiolipin synthase (CMP-forming) (crls-1, O01916); Uncharacterized protein (F13D11.3, Q19388); CDP-diacylglycerol--glycerol-3-phosphate 3-phosphatidyltransferase (pgs-1, Q9BL79); Phosphatidate cytidylyltransferase (cdgs-1, P53439); Putative 1-acyl-sn-glycerol-3-phosphate acyltransferase acl-1 (acl-1, Q93841); Probable glycerol-3-phosphate acyltransferase, mitochondrial (acl-6, Q22949)

Metabolites:
CDP-DG(14:0/16:1(9Z)); CDP-DG(18:3(6Z,9Z,12Z)/20:5(5Z,8Z,11Z,14Z,17Z)); CL(14:0/16:1(9Z)/18:3(6Z,9Z,12Z)/20:5(5Z,8Z,11Z,14Z,17Z)); Coenzyme A; Cytidine monophosphate; Cytidine triphosphate; Dihydroxyacetone phosphate; Glycerol 3-phosphate; Hydrogen Ion; LPA(14:0/0:0); NAD; NADH; PA(14:0/16:1(9Z)); PG(14:0/16:1(9Z)); PGP(14:0/16:1(9Z)); Palmitoleyl-CoA; Phosphate; Pyrophosphate; Tetradecanoyl-CoA; Water

Summary:
Cardiolipin (CL) is an important component of the inner mitochondrial membrane where it constitutes about 20% of the total lipid composition. It is essential for the optimal function of numerous enzymes that are involved in mitochondrial energy metabolism (Wikipedia). Cardiolipin biosynthesis occurs mainly in the mitochondria, but there also exists an alternative synthesis route for CDP-diacylglycerol that takes place in the endoplasmic reticulum. This second route may supplement this pathway. All membrane-localized enzymes are coloured dark green in the image. First, dihydroxyacetone phosphate (or glycerone phosphate) from glycolysis is used by the cytosolic enzyme glycerol-3-phosphate dehydrogenase [NAD(+)] to synthesize sn-glycerol 3-phosphate. Second, the mitochondrial outer membrane enzyme glycerol-3-phosphate acyltransferase esterifies an acyl-group to the sn-1 position of sn-glycerol 3-phosphate to form 1-acyl-sn-glycerol 3-phosphate (lysophosphatidic acid or LPA). Third, the enzyme 1-acyl-sn-glycerol-3-phosphate acyltransferase converts LPA into phosphatidic acid (PA or 1,2-diacyl-sn-glycerol 3-phosphate) by esterifying an acyl-group to the sn-2 position of the glycerol backbone. PA is then transferred to the inner mitochondrial membrane to continue cardiolipin synthesis. Fourth, magnesium-dependent phosphatidate cytidylyltransferase catalyzes the conversion of PA into CDP-diacylglycerol. Fifth, CDP-diacylglycerol--glycerol-3-phosphate 3-phosphatidyltransferase synthesizes phosphatidylglycerophosphate (PGP). Sixth, phosphatidylglycerophosphatase and protein-tyrosine phosphatase dephosphorylates PGP to form phosphatidylglycerol (PG). Last, cardiolipin synthase catalyzes the synthesis of cardiolipin by transferring a phosphatidyl group from a second CDP-diacylglycerol to PG.

References:
PMID 22409430, PMID 28978773, PMID 26121959, PMID 7906398, PMID 9851916, PMID 24449268